# Caprolactam degradation - Serratia sp. Tan611
KEGG pathway sert00930
Organism: Serratia sp. Tan611 (Prokaryotes > Bacteria > Enterobacteria > Serratia)
Projected from a reference pathway through KEGG orthologs, so not all of it need apply to this organism.
Only part of this genome's gene assignments is listed here.
Class: Metabolism > Xenobiotics biodegradation and metabolism

[Reactions]
* 5-Carboxy-2-pentenoyl-CoA => (3S)-3-Hydroxyadipyl-CoA. 5-Carboxy-2-pentenoyl-CoA + H2O <=> (3S)-3-Hydroxyadipyl-CoA (R06942, EC 4.2.1.17). Catalysed by enoyl-CoA hydratase: paaF (TAN611_3057); 3-hydroxyacyl-CoA dehydrogenase / enoyl-CoA hydratase / 3-hydroxybutyryl-CoA epimerase: yfcX (TAN611_3366); 3-hydroxyacyl-CoA dehydrogenase / enoyl-CoA hydratase / 3-hydroxybutyryl-CoA epimerase / enoyl-CoA isomerase: fadB (TAN611_0230).
* (3S)-3-Hydroxyadipyl-CoA => 3-Oxoadipyl-CoA. (3S)-3-Hydroxyadipyl-CoA + NAD+ <=> 3-Oxoadipyl-CoA + NADH + H+ (R06941, EC 1.1.1.35). Catalysed by 3-hydroxyacyl-CoA dehydrogenase / enoyl-CoA hydratase / 3-hydroxybutyryl-CoA epimerase: yfcX; 3-hydroxyacyl-CoA dehydrogenase / enoyl-CoA hydratase / 3-hydroxybutyryl-CoA epimerase / enoyl-CoA isomerase: fadB.
